Carbon fixation pathways in prokaryotes in Salmonella enterica subsp. enterica serovar Javiana str. CFSAN001992
Subsystem of Path2Models BMID000000142227, a genome-scale metabolic model of Salmonella enterica subsp. enterica serovar Javiana str. CFSAN001992. It holds 31 reactions and 84 genes.
The model assigns no subsystems; reactions are grouped by the KEGG pathway of their KEGG reaction, so a group may be only a fragment of its pathway. Arrows are two-way because the pipeline did not curate directions.

- ADP + phosphate + succinyl-CoA(5-) <=> CoA + succinate(2-) + ATP in the intracellular. Succinate:CoA ligase (ADP-forming) (EC 6.2.1.4, 6.2.1.5), encoded by CFSAN001992_07695 or CFSAN001992_07700. KEGG R00405.
- H(+) + succinate(2-) + FAD <=> H(+) + FADH2 + fumarate(2-) in the intracellular. Succinate:(acceptor) oxidoreductase (EC 1.3.5.1, 1.3.99.1), encoded by CFSAN001992_07715 or CFSAN001992_07720 or CFSAN001992_07725 or CFSAN001992_07730 or CFSAN001992_12140 or CFSAN001992_12145 or CFSAN001992_12150 or CFSAN001992_12155. KEGG R00408.
- H2O + fumarate(2-) <=> (S)-malate in the intracellular. (S)-malate hydro-lyase (fumarate-forming) (EC 4.2.1.2), encoded by CFSAN001992_04235 or CFSAN001992_04240 or CFSAN001992_12365 or MetaCyc_GH9O_1847_MONOMER or MetaCyc_GH9O_2758_MONOMER. KEGG R01082.
- H(+) + NADH(2-) + oxaloacetate <=> NAD(+) + (S)-malate in the intracellular. (S)-malate:NAD+ oxidoreductase (EC 1.1.1.299, 1.1.1.37, 1.1.1.38), encoded by CFSAN001992_16755. KEGG R00342.
- succinyl-CoA(5-) + (S)-malate <=> (S)-malyl-CoA + succinate(2-) in the intracellular. succinyl-CoA:malate CoA-transferase (EC 2.8.3.-), encoded by CFSAN001992_07695 or CFSAN001992_07700. KEGG R00406.
- acetyl-CoA(4-) + glyoxylate <=> (S)-malyl-CoA in the intracellular. (3S)-3-carboxy-3-hydroxypropanoyl-CoA glyoxylate-lyase (acetyl-CoA-forming) (EC 4.1.3.24), no gene assigned. KEGG R00473.
- H(+) + NADH(2-) + acetoacetyl-CoA(4-) <=> (S)-3-hydroxybutanoyl-CoA(4-) + NAD(+) in the intracellular. (S)-3-Hydroxybutanoyl-CoA:NAD+ oxidoreductase (EC 1.1.1.157, 1.1.1.211, 1.1.1.35), encoded by CFSAN001992_13770 or CFSAN001992_21645. KEGG R01975.
- H2O + crotonoyl-CoA(4-) <=> (S)-3-hydroxybutanoyl-CoA(4-) in the intracellular. (S)-3-Hydroxybutanoyl-CoA hydro-lyase (EC 4.2.1.-, 4.2.1.116, 4.2.1.17, 4.2.1.55), encoded by CFSAN001992_13770 or CFSAN001992_21645. KEGG R03026.
- H(+) + NADH(2-) + (6R)-5,10-methylenetetrahydrofolate <=> 5-methyltetrahydrofolate(2-) + NAD(+) in the intracellular. 5-methyltetrahydrofolate:NAD+ oxidoreductase (EC 1.5.1.20), encoded by CFSAN001992_13155 or MetaCyc_GH9O_5077_MONOMER. KEGG R07168.
- H2O + cis-aconitate(3-) <=> isocitrate(3-) in the intracellular. isocitrate hydro-lyase (cis-aconitate-forming) (EC 4.2.1.3), encoded by CFSAN001992_02925 or CFSAN001992_10200. KEGG R01900.
- CO(2) + 2-oxoglutarate + NADPH <=> NADP(+) + isocitrate(3-) in the intracellular. Isocitrate:NADP+ oxidoreductase (decarboxylating) (EC 1.1.1.42), encoded by CFSAN001992_05415. KEGG R00267.
- H(+) + 3-oxopropanoate + NADPH <=> NADP(+) + 3-hydroxypropanoate in the intracellular. 3-hydroxypropionate:NADP+ oxidoreductase (EC 1.1.1.-, 1.1.1.298), encoded by CFSAN001992_04025. KEGG R09289.
- diphosphate(3-) + 3-hydroxypropanoyl-CoA(4-) + AMP <=> CoA + ATP + 3-hydroxypropanoate in the intracellular. 3-hydroxypropionate:CoA ligase (AMP-forming) (EC 6.2.1.36), encoded by MetaCyc_GH9O_3218_MONOMER. KEGG R09286.
- (6R)-5,10-methylenetetrahydrofolate + NADP(+) <=> (6R)-5,10-methenyltetrahydrofolate + NADPH in the intracellular. 5,10-methylenetetrahydrofolate:NADP+ oxidoreductase (EC 1.5.1.5), encoded by CFSAN001992_08575 or MetaCyc_GH9O_3015_MONOMER. KEGG R01220.
- H2O + (6R)-5,10-methenyltetrahydrofolate <=> H(+) + 10-formyltetrahydrofolate(2-) in the intracellular. 5,10-Methenyltetrahydrofolate 5-hydrolase (decyclizing) (EC 3.5.4.9, 6.3.4.3), encoded by CFSAN001992_08575 or MetaCyc_GH9O_3015_MONOMER. KEGG R01655.
- ATP + formate + (6S)-5,6,7,8-tetrahydrofolate <=> 10-formyltetrahydrofolate(2-) + ADP + phosphate in the intracellular. Formate:tetrahydrofolate ligase (ADP-forming) (EC 3.5.4.9, 6.3.4.3), encoded by CFSAN001992_02020 or CFSAN001992_12880 or CFSAN001992_21070 or MetaCyc_GH9O_3015_MONOMER. KEGG R00943.
- formate + NADP(+) <=> CO(2) + NADPH in the intracellular. formate:NADP+ oxidoreductase (EC 1.2.1.2, 1.2.1.43), encoded by CFSAN001992_03695 or CFSAN001992_03700 or CFSAN001992_12445 or CFSAN001992_12450 or CFSAN001992_13515 or CFSAN001992_13520 or CFSAN001992_13525. KEGG R00134.
- H(+) + oxaloacetate + phosphate <=> CO(2) + H2O + phosphoenolpyruvate in the intracellular. phosphate:oxaloacetate carboxy-lyase (adding phosphate;phosphoenolpyruvate-forming) (EC 4.1.1.31), encoded by CFSAN001992_13095 or CFSAN001992_16080. KEGG R00345.
- H(+) + CO(2) + reduced ferredoxin + acetyl-CoA(4-) <=> CoA + oxidized ferredoxin + pyruvate in the intracellular. pyruvate:ferredoxin 2-oxidoreductase (CoA-acetylating) (EC 1.2.7.-, 1.2.7.1), encoded by CFSAN001992_06790 or CFSAN001992_07225 or CFSAN001992_10220 or CFSAN001992_10225 or CFSAN001992_10230 or CFSAN001992_13120 or CFSAN001992_17330 or CFSAN001992_03285. KEGG R01196.
- 2 H(+) + CO(2) + 2 reduced ferredoxin + succinyl-CoA(5-) <=> CoA + 2 oxidized ferredoxin + 2-oxoglutarate in the intracellular. 2-oxoglutarate:ferredoxin oxidoreductase (decarboxylating) (EC 1.2.7.3), encoded by CFSAN001992_07705 or CFSAN001992_07710 or CFSAN001992_10220. KEGG R01197.
- H2O + pyruvate + ATP <=> 2 H(+) + AMP + phosphoenolpyruvate + phosphate in the intracellular. ATP:pyruvate,water phosphotransferase (EC 2.7.9.2), encoded by CFSAN001992_04850 or CFSAN001992_01990 or CFSAN001992_04705 or MetaCyc_GH9O_1982_MONOMER. KEGG R00199.
- pyruvate + ATP + bicarbonate <=> H(+) + oxaloacetate + ADP + phosphate in the intracellular. Pyruvate:carbon-dioxide ligase (ADP-forming) (EC 6.4.1.1), encoded by CFSAN001992_10750 or CFSAN001992_10755 or CFSAN001992_10760 or CFSAN001992_16785 or CFSAN001992_16790. KEGG R00344.
- CoA + citrate + ATP <=> acetyl-CoA(4-) + oxaloacetate + ADP + phosphate in the intracellular. acetyl-CoA:oxaloacetate C-acetyltransferase [(pro-S)-carboxymethyl-forming, ADP-phosphorylating] (EC 2.3.3.8, 4.1.3.6), encoded by CFSAN001992_07735 or CFSAN001992_08215 or CFSAN001992_08220 or CFSAN001992_08225 or CFSAN001992_10725 or CFSAN001992_10730 or CFSAN001992_10735 or CFSAN001992_17975. KEGG R00352.
- diphosphate(3-) + AMP + acetyl-CoA(4-) <=> CoA + acetate + ATP in the intracellular. Acetate:CoA ligase (AMP-forming) (EC 6.2.1.1), encoded by CFSAN001992_12500 or MetaCyc_GH9O_5259_MONOMER. KEGG R00235.
- acetyl phosphate(2-) + ADP <=> acetate + ATP in the intracellular. ATP:acetate phosphotransferase (EC 2.7.2.1, 2.7.2.15), encoded by CFSAN001992_01150 or CFSAN001992_21900 or MetaCyc_GH9O_635_MONOMER or MetaCyc_GH9O_4035_MONOMER. KEGG R00315.
- CoA + acetoacetyl-CoA(4-) <=> 2 acetyl-CoA(4-) in the intracellular. Acetyl-CoA:acetyl-CoA C-acetyltransferase (EC 2.3.1.16, 2.3.1.9), encoded by CFSAN001992_18475. KEGG R00238.
- CoA + acetyl phosphate(2-) <=> acetyl-CoA(4-) + phosphate in the intracellular. acetyl-CoA:phosphate acetyltransferase (EC 2.3.1.8), encoded by CFSAN001992_21895 or CFSAN001992_21250 or MetaCyc_GH9O_484_MONOMER or MetaCyc_GH9O_634_MONOMER. KEGG R00230.
- H(+) + malonyl-CoA(5-) + ADP + phosphate <=> acetyl-CoA(4-) + ATP + bicarbonate in the intracellular. Acetyl-CoA:carbon-dioxide ligase (ADP-forming) (EC 6.4.1.2), encoded by CFSAN001992_09815 or CFSAN001992_16650 or CFSAN001992_16655 or CFSAN001992_21750. KEGG R00742.
- H2O + cis-aconitate(3-) <=> citrate in the intracellular. citrate hydro-lyase (cis-aconitate-forming) (EC 4.2.1.3, 4.2.1.4), encoded by CFSAN001992_02925 or CFSAN001992_10200 or MetaCyc_GH9O_196_MONOMER or MetaCyc_GH9O_1536_MONOMER. KEGG R01325.
- H2O + acryloyl-CoA(4-) <=> 3-hydroxypropanoyl-CoA(4-) in the intracellular. 3-Hydroxypropionyl-CoA hydro-lyase (EC 4.2.1.116, 4.2.1.17), encoded by CFSAN001992_13770 or CFSAN001992_21645 or MetaCyc_GH9O_3218_MONOMER. KEGG R03045.
- (3S)-citramalyl-CoA(5-) <=> mesaconyl-C4-CoA + H2O in the intracellular. (3S)-citramalyl-CoA hydro-lyase (mesaconyl-C4-CoA-forming), encoded by CFSAN001992_07155. KEGG R09282.

Genes: CFSAN001992_12500, MetaCyc_GH9O_5259_MONOMER, CFSAN001992_07695, CFSAN001992_07700, CFSAN001992_04235, CFSAN001992_04240, CFSAN001992_12365, MetaCyc_GH9O_1847_MONOMER, MetaCyc_GH9O_2758_MONOMER, CFSAN001992_02925, CFSAN001992_10200, MetaCyc_GH9O_196_MONOMER, MetaCyc_GH9O_1536_MONOMER, CFSAN001992_16755, CFSAN001992_13770, CFSAN001992_21645, CFSAN001992_18475, CFSAN001992_04025, MetaCyc_GH9O_3218_MONOMER, CFSAN001992_21895, CFSAN001992_21250, MetaCyc_GH9O_484_MONOMER, MetaCyc_GH9O_634_MONOMER, CFSAN001992_01150, CFSAN001992_21900, MetaCyc_GH9O_635_MONOMER, MetaCyc_GH9O_4035_MONOMER, CFSAN001992_05415, CFSAN001992_13095, CFSAN001992_16080, CFSAN001992_04850, CFSAN001992_01990, CFSAN001992_04705, MetaCyc_GH9O_1982_MONOMER, CFSAN001992_09815, CFSAN001992_16650, CFSAN001992_16655, CFSAN001992_21750, CFSAN001992_07715, CFSAN001992_07720, CFSAN001992_07725, CFSAN001992_07730, CFSAN001992_12140, CFSAN001992_12145, CFSAN001992_12150, CFSAN001992_12155, CFSAN001992_13155, MetaCyc_GH9O_5077_MONOMER, CFSAN001992_08575, MetaCyc_GH9O_3015_MONOMER, CFSAN001992_02020, CFSAN001992_12880, CFSAN001992_21070, CFSAN001992_06790, CFSAN001992_07225, CFSAN001992_10220, CFSAN001992_10225, CFSAN001992_10230, CFSAN001992_13120, CFSAN001992_17330, CFSAN001992_03285, CFSAN001992_07735, CFSAN001992_08215, CFSAN001992_08220, CFSAN001992_08225, CFSAN001992_10725, CFSAN001992_10730, CFSAN001992_10735, CFSAN001992_17975, CFSAN001992_10750, CFSAN001992_10755, CFSAN001992_10760, CFSAN001992_16785, CFSAN001992_16790, CFSAN001992_07705, CFSAN001992_07710, CFSAN001992_03695, CFSAN001992_03700, CFSAN001992_12445, CFSAN001992_12450, CFSAN001992_13515, CFSAN001992_13520, CFSAN001992_13525, CFSAN001992_07155